A KEGG organism pathway
Organism: Paenibacillus sp. Cedars (Prokaryotes > Bacteria > Bacilli > Paenibacillus)
Genes are placed on KEGG's reference pathway by orthology. The organism may not use every step.
Only part of this genome's gene assignments is listed here.

Reactions
  N-Acetyl-D-glucosamine => N-Acetyl-D-glucosamine 6-phosphate. Protein N(pi)-phospho-L-histidine + N-Acetyl-D-glucosamine <=> Protein histidine + N-Acetyl-D-glucosamine 6-phosphate (R05199, EC 2.7.1.193). Catalysed by sugar PTS system EIIA component: B9D94_10550.
  N-Acetylmuramate => N-Acetylmuramic acid 6-phosphate. N-Acetylmuramate + Protein N(pi)-phospho-L-histidine <=> N-Acetylmuramic acid 6-phosphate + Protein histidine (R08559, EC 2.7.1.192). Catalysed by sugar PTS system EIIA component: B9D94_10550.
  D-Glucose => alpha-D-Glucose 6-phosphate. Protein N(pi)-phospho-L-histidine + D-Glucose <=> Protein histidine + alpha-D-Glucose 6-phosphate (R02738, EC 2.7.1.199). Catalysed by sugar PTS system EIIA component: B9D94_10550.

This pathway is Amino sugar and nucleotide sugar metabolism - Paenibacillus sp. Cedars.
KEGG pathway pacu00520
Class: Metabolism > Glycan biosynthesis and metabolism
